Starch and sucrose metabolism in Bacillus sp. FJAT-44742
Subsystem of 2014005.0 (lanl/friendlyNets), a genome-scale metabolic model of Bacillus sp. FJAT-44742. It holds 5 reactions and 6 genes.
The model file names no subsystems; reactions are grouped by the subsystem or pathway that their identifiers have in BiGG, VMH, KEGG or MetaCyc, so a group may be only a fragment of its pathway.

reaction | equation | compartment | EC | gene rule | PMID
rxn00022_c0: maltose glucohydrolase | H2O + Maltose => 2 D-Glucose | cytosol | 3.2.1.20 | WP_100400013.1 | -
rxn01132_c0: Maltose:phosphate 1-beta-D-glucosyltransferase | Phosphate + Maltose <=> beta-D-Glucose 1-phosphate + D-Glucose | cytosol | 2.4.1.8 | WP_100398077.1 | -
rxn00606_c0: alpha,alpha-Trehalose-6-phosphate phosphoglucohydrolase | Trehalose 6-phosphate + H2O <=> D-glucose-6-phosphate + D-Glucose | cytosol | 3.2.1.122, 3.2.1.93 | WP_100397967.1 | -
rxn01967_c0: beta-D-Glucose 1-phosphate 1,6-phosphomutase | beta-D-Glucose 1-phosphate <=> beta-D-Glucose 6-phosphate | cytosol | 5.4.2.6 | WP_157842904.1 | -
rxn00695_c0: ATP:alpha-D-glucose-1-phosphate adenylyltransferase | ATP + Glucose-1-phosphate => ADPglucose + PPi | cytosol | 2.7.7.27 | WP_100398080.1 and WP_100398079.1 | -

Genes: WP_100400013.1, WP_100398080.1, WP_100398079.1, WP_100398077.1, WP_157842904.1, WP_100397967.1